Halomonas_RASTV3 (EnuhBlaise/Halomonas-elongata-Genome-Scale-Model): Pentose phosphate pathway
Organism: an organism or community that the file does not name
11 reactions and 15 genes.
The model file names no subsystems; reactions are grouped by the subsystem or pathway that their identifiers have in BiGG, VMH, KEGG or MetaCyc, so a group may be only a fragment of its pathway.

1. Glucose 6-phosphate dehydrogenase, EC 1.1.1.49
   D-Glucose 6-phosphate + NADP+ <-> 6-phospho-D-glucono-1,5-lactone + H+ + NADPH  (cytosol)
   Genes: fig_6666666_879901_peg_2703

2. 6-phosphogluconolactonase, EC 3.1.1.31
   6-phospho-D-glucono-1,5-lactone + H2O -> 6-Phospho-D-gluconate + H+  (cytosol)
   Genes: fig_6666666_879901_peg_2704

3. 6-phosphogluconate dehydratase, EC 4.2.1.12
   6-Phospho-D-gluconate -> 2-Dehydro-3-deoxy-D-gluconate 6-phosphate + H2O  (cytosol)
   Genes: fig_6666666_879901_peg_2709

4. 2-dehydro-3-deoxy-phosphogluconate aldolase, EC 4.1.2.55
   2-Dehydro-3-deoxy-D-gluconate 6-phosphate -> Glyceraldehyde 3-phosphate + Pyruvate  (cytosol)
   Genes: fig_6666666_879901_peg_2705

5. Transaldolase, EC 2.2.1.2
   Glyceraldehyde 3-phosphate + Sedoheptulose 7-phosphate <-> D-Erythrose 4-phosphate + D-Fructose 6-phosphate  (cytosol)
   Genes: fig_6666666_879901_peg_1803 or fig_6666666_879901_peg_1843 or fig_6666666_879901_peg_2957

6. Transketolase, EC 2.2.1.1
   D-Erythrose 4-phosphate + D-Xylulose 5-phosphate <-> D-Fructose 6-phosphate + Glyceraldehyde 3-phosphate  (cytosol)
   Genes: fig_6666666_879901_peg_2892 or fig_6666666_879901_peg_3612 or fig_6666666_879901_peg_7 or (fig_6666666_879901_peg_7 and fig_6666666_879901_peg_8)

7. Transketolase, EC 2.2.1.1
   Alpha-D-Ribose 5-phosphate + D-Xylulose 5-phosphate <-> Glyceraldehyde 3-phosphate + Sedoheptulose 7-phosphate  (cytosol)
   Genes: fig_6666666_879901_peg_2892 or fig_6666666_879901_peg_3612 or fig_6666666_879901_peg_7 or (fig_6666666_879901_peg_7 and fig_6666666_879901_peg_8)

8. Glucose 6 phosphate isomerase, EC 5.3.1.9
   D-Glucose 6-phosphate <-> Beta D glucose 6 phosphate  (cytosol)
   Genes: fig_6666666_879901_peg_3069

9. Beta-D-Glucose-6-phosphate NADP+ 1-oxoreductase, EC 1.1.1.49
   NADP+ + Beta D glucose 6 phosphate -> 6-phospho-D-glucono-1,5-lactone + H+ + NADPH  (cytosol)
   Genes: fig_6666666_879901_peg_2703

10. Ribose-5-phosphate isomerase, EC 5.3.1.6
   Alpha-D-Ribose 5-phosphate <-> D-Ribulose 5-phosphate  (cytosol)
   Genes: fig_6666666_879901_peg_2954 or fig_6666666_879901_peg_731

11. Ribulose 5-phosphate 3-epimerase, EC 5.1.3.1
   D-Ribulose 5-phosphate <-> D-Xylulose 5-phosphate  (cytosol)
   Genes: fig_6666666_879901_peg_516